Arginine and proline metabolism in an organism or community that the file does not name
Subsystem of universe_gramneg (cdanielmachado/carveme), a genome-scale metabolic model of an organism or community that the file does not name. It holds 72 reactions.
The model file names no subsystems; reactions are grouped by the subsystem or pathway that their identifiers have in BiGG, VMH, KEGG or MetaCyc, so a group may be only a fragment of its pathway.

- N2-Acetyl-L-ornithine + H2O => Acetate + Ornithine in the cytosol. Acetylornithine deacetylase (EC 3.5.1.14, 3.5.1.16), no gene assigned.
- 2-Oxoglutarate + Ornithine => L-Glutamate + L-Glutamate 5-semialdehyde in the cytosol. GLP5H, no gene assigned.
- Acetyl-CoA + L-Glutamate => N-Acetyl-L-glutamate + CoA + H+ in the cytosol. N-acetylglutamate synthase (EC 2.3.1.1), no gene assigned.
- N-Acetyl-L-glutamate + ATP => N-Acetyl-L-glutamyl 5-phosphate + ADP in the cytosol. Acetylglutamate kinase (EC 2.7.2.8), no gene assigned.
- N-Acetyl-L-glutamate 5-semialdehyde + NADP+ + Phosphate <=> N-Acetyl-L-glutamyl 5-phosphate + H+ + NADPH in the cytosol. N-acetyl-g-glutamyl-phosphate reductase (EC 1.2.1.38), no gene assigned.
- N2-Acetyl-L-ornithine + 2-Oxoglutarate <=> N-Acetyl-L-glutamate 5-semialdehyde + L-Glutamate in the cytosol. Acetylornithine transaminase (EC 2.6.1.11), no gene assigned.
- N-Acetyl-L-glutamate 5-semialdehyde + H2O => Acetate + L-Glutamate 5-semialdehyde in the cytosol. N-acetylornithine deacetylase, no gene assigned.
- L-Glutamate 5-semialdehyde => 1-Pyrroline-5-carboxylate + H2O + H+ in the cytosol. L-glutamate 5-semialdehyde dehydratase (spontaneous), no gene assigned.
- 1-Pyrroline-5-carboxylate + 2 H2O + NAD+ => L-Glutamate + H+ + NADH in the cytosol. 1-pyrroline-5-carboxylate dehydrogenase (EC 1.2.1.88, 1.5.1.12), no gene assigned.
- ATP + L-Glutamate => ADP + L-Glutamate 5-phosphate in the cytosol. Glutamate 5-kinase (EC 2.7.2.11), no gene assigned.
- L-Glutamate 5-phosphate + H+ + NADPH => L-Glutamate 5-semialdehyde + NADP+ + Phosphate in the cytosol. Glutamate-5-semialdehyde dehydrogenase (EC 1.2.1.41), no gene assigned.
- 2-Oxoglutarate + Ornithine <=> L-Glutamate 5-semialdehyde + L-Glutamate in the cytosol. Ornithine transaminase (EC 2.6.1.13), no gene assigned.
- 2-keto-4-methylthiobutyrate + L-Glutamate => 2-Oxoglutarate + L-Methionine in the cytosol. 2-keto-4-methylthiobutyrate transamination (EC 2.6.1.5, 2.6.1.57), no gene assigned.
- 4-Aminobutanoate + 2-Oxoglutarate => L-Glutamate + Succinic semialdehyde in the cytosol. 4-aminobutyrate transaminase (EC 2.6.1.19), no gene assigned.
- H2O + NAD+ + Succinic semialdehyde => 2 H+ + NADH + Succinate in the cytosol. Succinate-semialdehyde dehydrogenase (NAD) (EC 1.2.1.16, 1.2.1.24), no gene assigned.
- H2O + NADP+ + Succinic semialdehyde => 2 H+ + NADPH + Succinate in the cytosol. Succinate-semialdehyde dehydrogenase (NADP) (EC 1.2.1.16, 1.2.1.79), no gene assigned.
- 2-Oxoglutarate + L erythro 4 Hydroxyglutamate => 4 Hydroxy 2 oxoglutarate + L-Glutamate in the cytosol. L erythro 4 Hydroxyglutamate2 oxoglutarate aminotransferase (EC 2.6.1.23), no gene assigned.
- 2-Oxoglutarate + Putrescine => 4-Aminobutanal + L-Glutamate in the cytosol. Putrescine Transaminase (EC 2.6.1.29, 2.6.1.82), no gene assigned.
- 4-Aminobutanal + H2O + NAD+ => 4-Aminobutanoate + 2 H+ + NADH in the cytosol. Aminobutyraldehyde dehydrogenase (EC 1.2.1.-, 1.2.1.19, 1.2.1.3), no gene assigned.
- 2-Oxoglutarate + N2-Succinyl-L-ornithine => L-Glutamate + N2-Succinyl-L-glutamate 5-semialdehyde in the cytosol. Succinylornithine transaminase (EC 2.6.1.81), no gene assigned.
- H2O + NAD+ + N2-Succinyl-L-glutamate 5-semialdehyde => 2 H+ + NADH + N2-Succinyl-L-glutamate in the cytosol. Succinylglutamic semialdehyde dehydrogenase (EC 1.2.1.71), no gene assigned.
- H2O + N2-Succinyl-L-glutamate => L-Glutamate + Succinate in the cytosol. Succinylglutamate desuccinylase (EC 3.5.1.96), no gene assigned.
- L-Glutamate 5-phosphate + H+ + NADH => L-Glutamate 5-semialdehyde + NAD+ + Phosphate in the cytosol. Glutamate 5 semialdehyde dehydrogenase (EC 1.2.1.41), no gene assigned.
- 1-Pyrroline-5-carboxylate + 2 H+ + NADPH => NADP+ + L-Proline in the cytosol. Pyrroline-5-carboxylate reductase (EC 1.5.1.2), no gene assigned.
- H+ + NADPH + Pyrroline-5-carboxylate <=> NADP+ + L-Proline in the cytosol. ICN, no gene assigned.
- Ornithine <=> Ammonium + L-Proline in the cytosol. Ornithine cyclodeaminase (EC 4.3.1.12), no gene assigned.
- NAD+ + L-Proline => 1-Pyrroline-5-carboxylate + 2 H+ + NADH in the cytosol. Proline oxidase  L proline  NAD (EC 1.5.1.2, 1.5.99.8), no gene assigned.
- 1-Pyrroline-5-carboxylate + 2 H+ + NADH => NAD+ + L-Proline in the cytosol. Pyrroline-5-carboxylate reductase(nadh) (EC 1.5.1.2, 1.5.99.8), no gene assigned.
- FAD + L-Proline => 1-Pyrroline-5-carboxylate + FADH2 + H+ in the cytosol. Proline dehydrogenase (EC 1.5.-.-, 1.5.99.8), no gene assigned.
- L-Proline + Ubiquinone-8 => 1-Pyrroline-5-carboxylate + H+ + Ubiquinol-8 in the cytosol. Proline dehydrogenase (q8), no gene assigned.
- L-Proline <=> D-Proline + H+ in the cytosol. PROR, no gene assigned.
- L-Glutamate 5-semialdehyde <=> H2O + Pyrroline-5-carboxylate in the cytosol. P5CN, no gene assigned.
- Carbamoyl phosphate + Ornithine <=> L-Citrulline + H+ + Phosphate in the cytosol. Ornithine carbamoyltransferase (EC 2.1.3.3), no gene assigned.
- L-Aspartate + ATP + L-Citrulline => AMP + N(omega)-(L-Arginino)succinate + H+ + Diphosphate in the cytosol. Argininosuccinate synthase (EC 6.3.4.5), no gene assigned.
- N(omega)-(L-Arginino)succinate <=> L-Arginine + Fumarate in the cytosol. Argininosuccinate lyase (EC 4.3.2.1), no gene assigned.
- L-Arginine + H+ => Agmatine + CO2 in the cytosol. Arginine decarboxylase (EC 4.1.1.19), no gene assigned.
- Agmatine + H2O => Putrescine + Urea in the cytosol. Agmatinase (EC 3.5.3.11), no gene assigned.
- Acetyl-CoA + Putrescine => N Acetylputrescine + CoA + H+ in the cytosol. Putrescine acetyltransferase (EC 2.3.1.57), no gene assigned.
- N Acetylputrescine + H2O + O2 => Hydrogen peroxide + N4 Acetylaminobutanal + Ammonium in the cytosol. N acetylputrescine oxygen oxireductase  deaminating (EC 1.4.3.4), no gene assigned.
- H2O + N4 Acetylaminobutanal + NAD+ => 4 Acetamidobutanoate + 2 H+ + NADH in the cytosol. N4 AcetylaminobutanalNAD oxidoreductase (EC 1.2.1.3), no gene assigned.
- S-Adenosylmethioninamine + Putrescine => 5-Methylthioadenosine + H+ + Spermidine in the cytosol. Spermidine synthase (EC 2.5.1.16), no gene assigned.
- 5-Methylthioadenosine + H2O => 5-Methylthio-D-ribose + Adenine in the cytosol. Methylthioadenosine nucleosidase (EC 3.2.2.16, 3.2.2.9), no gene assigned.
- 5-Methylthio-D-ribose + ATP => 5-Methylthio-5-deoxy-D-ribose 1-phosphate + ADP + H+ in the cytosol. 5-methylthioribose kinase (EC 2.7.1.100), no gene assigned.
- 5-Methylthio-5-deoxy-D-ribose 1-phosphate <=> 5-Methylthio-5-deoxy-D-ribulose 1-phosphate in the cytosol. 5-methylthioribose-1-phosphate isomerase (EC 5.3.1.23), no gene assigned.
- 5-Methylthio-5-deoxy-D-ribulose 1-phosphate => 2,3-diketo-5-methylthio-1-phosphopentane + H2O in the cytosol. 5-Methylthio-5-deoxy-D-ribulose 1-phosphate dehydratase (EC 4.2.1.109), no gene assigned.
- 2,3-diketo-5-methylthio-1-phosphopentane + H2O + O2 => 2-keto-4-methylthiobutyrate + Formate + 2 H+ + Phosphate in the cytosol. 2,3-diketo-5-methylthio-1-phosphopentane degradation reaction, no gene assigned.
- 2-keto-4-methylthiobutyrate + L-Glutamine + 2 H+ => L-Glutamate + L-Methionine in the cytosol. 2-keto-4-methylthiobutyrate transamination, no gene assigned.
- 2,3-diketo-5-methylthio-1-phosphopentane + 3 H2O + 2 NAD+ => 2-keto-4-methylthiobutyrate + Formate + 4 H+ + 2 NADH + Phosphate in the cytosol. 2,3-diketo-5-methylthio-1-phosphopentane degradation reaction, no gene assigned.
- 5-Methylthioadenosine + Phosphate => 5-Methylthio-5-deoxy-D-ribose 1-phosphate + Adenine in the cytosol. 5  methylthioadenosine phosphorylase (EC 2.4.2.28), no gene assigned.
- ATP + Reduced glutathione + Spermidine => ADP + Glutathionylspermidine + H+ + Phosphate in the cytosol. Glutathionylspermidine synthetase (EC 6.3.1.8, 6.3.1.9), no gene assigned.
- Glutathionylspermidine + H2O => Reduced glutathione + Spermidine in the cytosol. Glutathionylspermidine amidase (EC 3.5.1.-, 3.5.1.78), no gene assigned.
- L-Arginine + H2O => L-Citrulline + Ammonium in the cytosol. Arginine deiminase (EC 3.5.3.6), no gene assigned.
- L-Citrulline + H+ + Phosphate => Carbamoyl phosphate + Ornithine in the cytosol. Ornithine carbamoyltransferase  catabolic, no gene assigned.
- H+ + Ornithine => CO2 + Putrescine in the cytosol. Ornithine Decarboxylase (EC 4.1.1.17), no gene assigned.
- L-Arginine <=> D-Arginine in the cytosol. Arginine racemase, no gene assigned.
- L-Arginine + Pyruvate <=> 2-Oxoarginine + L-Alanine in the cytosol. L Arginine pyruvate transaminase (EC 2.6.1.84), no gene assigned.
- 2-Oxoarginine + H+ => CO2 + 4-Guanidinobutanal in the cytosol. Oxoarginine decarboxylase (EC 4.1.1.75), no gene assigned.
- 4-Guanidinobutanal + H2O + NAD+ => 4 Guanidinobutanoate + 2 H+ + NADH in the cytosol. 4 Guanidinobutanoate (EC 1.2.1.54), no gene assigned.
- 4 Guanidinobutanoate + H2O => 4-Aminobutanoate + Urea in the cytosol. 4-Guanidinobutanoate amidinohydrolase (EC 3.5.3.7), no gene assigned.
- L-Arginine + Succinyl-CoA => CoA + H+ + N2-Succinyl-L-arginine in the cytosol. Arginine succinyltransferase (EC 2.3.1.109), no gene assigned.
- 2 H2O + 2 H+ + N2-Succinyl-L-arginine => CO2 + 2 Ammonium + N2-Succinyl-L-ornithine in the cytosol. Succinylarginine dihydrolase (EC 3.5.3.23), no gene assigned.
- S-Adenosyl-L-methionine + H+ => S-Adenosylmethioninamine + CO2 in the cytosol. Adenosylmethionine decarboxylase (EC 4.1.1.50), no gene assigned.
- H2O + L-Prolinylglycine => Glycine + L-Proline in the cytosol. Aminopeptidase (pro-gly), no gene assigned.
- L-Arginine + H+ => Agmatine + CO2 in the periplasm. Arginine decarboxylase (EC 4.1.1.19), no gene assigned.
- 2 ATP + L-Glutamine + H2O + Bicarbonate => 2 ADP + Carbamoyl phosphate + L-Glutamate + 2 H+ + Phosphate in the cytosol. Carbamoyl-phosphate synthase (glutamine-hydrolysing) (EC 6.3.5.5), no gene assigned.
- L 1 Pyrroline 3 hydroxy 5 carboxylate + 2 H+ + NADH => Trans 4 Hydroxy L proline + NAD+ in the cytosol. L hydroxyproline reductase  NAD (EC 1.5.1.12, 1.5.1.2), no gene assigned.
- L 1 Pyrroline 3 hydroxy 5 carboxylate + 2 H+ + NADPH <=> Trans 4 Hydroxy L proline + NADP+ in the cytosol. L hydroxyproline reductase  NADP (EC 1.5.1.12, 1.5.1.2), no gene assigned.
- Trans 4 Hydroxy L proline + NAD+ <=> L 1 Pyrroline 3 hydroxy 5 carboxylate + 2 H+ + NADH in the cytosol. Trans-4-Hydroxy-L-proline:NAD+ 5-oxidoreductase Arginine and proline metabolism EC:1.5.1.2 (EC 1.5.1.12), no gene assigned.
- L 1 Pyrroline 3 hydroxy 5 carboxylate + 2 H2O + NAD+ => L erythro 4 Hydroxyglutamate + H+ + NADH in the cytosol. L-1-pyrroline-3-hydroxy-5-carboxylate dehydrogenase (EC 1.2.1.88, 1.5.1.12), no gene assigned.
- L 1 Pyrroline 3 hydroxy 5 carboxylate + NADH + 2 H+ => Trans 4 Hydroxy L proline + NAD+ in the cytosol. PY5CCR, no gene assigned.
- L 1 Pyrroline 3 hydroxy 5 carboxylate + NADPH + 2 H+ => Trans 4 Hydroxy L proline + NADP+ in the cytosol. PY5CCR2, no gene assigned.
- L 1 Pyrroline 3 hydroxy 5 carboxylate + 2 H2O + NADP+ => L erythro 4 Hydroxyglutamate + H+ + NADPH in the cytosol. PY5CDHE, no gene assigned.